KERATAN SULFATE DEGRADATION in an organism or community that the file does not name
Subsystem of iCHO2291_ec (LewisLabUCSD/iCHO3K), a genome-scale metabolic model of an organism or community that the file does not name. It holds 62 reactions and 14 genes.

- H2O + keratan sulfate I => L-fucose + keratan sulfate I, degradation product 1 in the extracellular. alpha-fucosidase, extracellular (EC 3.2.1.51), encoded by 100756134.
- H2O + keratan sulfate I => L-fucose + keratan sulfate I, degradation product 1 in the lysosome. alpha-fucosidase, lysosomal (EC 3.2.1.51), encoded by 100752441.
- H2O + keratan sulfate I, degradation product 1 => protein-linked asparagine residue (N-glycosylation site) + keratan sulfate I, degradation product 2 in the lysosome. glycosylasparaginase, lysosomal (EC 3.5.1.26), encoded by 100754017.
- H2O + keratan sulfate I, degradation product 2 => N-acetyl-D-glucosamine + keratan sulfate I, degradation product 3 in the lysosome. endo-beta-N-acetylglucosaminidase, lysosomal (EC 3.2.1.96), no gene assigned.
- H2O + keratan sulfate I, degradation product 3 => N-acetylneuraminate + keratan sulfate I, degradation product 4 in the lysosome. sialidase, lysosomal (EC 3.2.1.18), encoded by 100689373 or 100774175.
- H2O + keratan sulfate I, degradation product 4 => H+ + sulfate + keratan sulfate I, degradation product 5 in the lysosome. galactose-6-sulfate sulfatase, lysosomal (EC 3.1.6.4), encoded by 100753973 and 100767446 and 100772055.
- 2 H2O + keratan sulfate I, degradation product 5 => 2 D-Galactose + keratan sulfate I, degradation product 6 in the lysosome. beta-galactosidase, lysosomal (EC 3.2.1.23), encoded by (100753973 and 100767446 and 100772055) or (100767446 and 100772055).
- H2O + keratan sulfate I, degradation product 6 => H+ + sulfate + keratan sulfate I, degradation product 7 in the lysosome. N-acetylglucosamine-6-sulfatase, lysosomal (EC 3.1.6.14), encoded by 100770659.
- 2 H2O + keratan sulfate I, degradation product 7 => 2 N-acetyl-D-glucosamine + keratan sulfate I, degradation product 8 in the lysosome. beta-N-acetylhexosaminidase, lysosomal (EC 3.2.1.52), encoded by (100750552) or (100756663) or (100756951) or (100766960).
- H2O + keratan sulfate I, degradation product 8 => D-Galactose + keratan sulfate I, degradation product 9 in the lysosome. beta-galactosidase, lysosomal (EC 3.2.1.23), encoded by (100753973 and 100767446 and 100772055) or (100767446 and 100772055).
- H2O + keratan sulfate I, degradation product 9 => H+ + sulfate + keratan sulfate I, degradation product 10 in the lysosome. N-acetylglucosamine-6-sulfatase, lysosomal (EC 3.1.6.14), encoded by 100770659.
- H2O + keratan sulfate I, degradation product 10 => N-acetyl-D-glucosamine + keratan sulfate I, degradation product 11 in the lysosome. beta-N-acetylhexosaminidase, lysosomal (EC 3.2.1.52), encoded by (100750552) or (100756663) or (100756951) or (100766960).
- H2O + keratan sulfate I, degradation product 11 => D-Galactose + keratan sulfate I, degradation product 12 in the lysosome. beta-galactosidase, lysosomal (EC 3.2.1.23), encoded by (100753973 and 100767446 and 100772055) or (100767446 and 100772055).
- H2O + keratan sulfate I, degradation product 12 => H+ + sulfate + keratan sulfate I, degradation product 13 in the lysosome. N-acetylglucosamine-6-sulfatase, lysosomal (EC 3.1.6.14), encoded by 100770659.
- H2O + keratan sulfate I, degradation product 13 => N-acetyl-D-glucosamine + keratan sulfate I, degradation product 14 in the lysosome. beta-N-acetylhexosaminidase, lysosomal (EC 3.2.1.52), encoded by (100750552) or (100756663) or (100756951) or (100766960).
- H2O + keratan sulfate I, degradation product 14 => D-Galactose + keratan sulfate I, degradation product 15 in the lysosome. beta-galactosidase, lysosomal (EC 3.2.1.23), encoded by (100753973 and 100767446 and 100772055) or (100767446 and 100772055).
- H2O + keratan sulfate I, degradation product 15 => H+ + sulfate + keratan sulfate I, degradation product 16 in the lysosome. N-acetylglucosamine-6-sulfatase, lysosomal (EC 3.1.6.14), encoded by 100770659.
- H2O + keratan sulfate I, degradation product 16 => N-acetyl-D-glucosamine + keratan sulfate I, degradation product 17 in the lysosome. beta-N-acetylhexosaminidase, lysosomal (EC 3.2.1.52), encoded by (100750552) or (100756663) or (100756951) or (100766960).
- H2O + keratan sulfate I, degradation product 17 => D-Galactose + keratan sulfate I, degradation product 18 in the lysosome. beta-galactosidase, lysosomal (EC 3.2.1.23), encoded by (100753973 and 100767446 and 100772055) or (100767446 and 100772055).
- H2O + keratan sulfate I, degradation product 18 => H+ + sulfate + keratan sulfate I, degradation product 19 in the lysosome. N-acetylglucosamine-6-sulfatase, lysosomal (EC 3.1.6.14), encoded by 100770659.
- H2O + keratan sulfate I, degradation product 19 => N-acetyl-D-glucosamine + keratan sulfate I, degradation product 20 in the lysosome. beta-N-acetylhexosaminidase, lysosomal (EC 3.2.1.52), encoded by (100750552) or (100756663) or (100756951) or (100766960).
- H2O + keratan sulfate I, degradation product 20 => D-Galactose + keratan sulfate I, degradation product 21 in the lysosome. beta-galactosidase, lysosomal (EC 3.2.1.23), encoded by (100753973 and 100767446 and 100772055) or (100767446 and 100772055).
- H2O + keratan sulfate I, degradation product 21 => H+ + sulfate + keratan sulfate I, degradation product 22 in the lysosome. N-acetylglucosamine-6-sulfatase, lysosomal (EC 3.1.6.14), encoded by 100770659.
- H2O + keratan sulfate I, degradation product 22 => N-acetyl-D-glucosamine + keratan sulfate I, degradation product 23 in the lysosome. beta-N-acetylhexosaminidase, lysosomal (EC 3.2.1.52), encoded by (100750552) or (100756663) or (100756951) or (100766960).
- H2O + keratan sulfate I, degradation product 23 => D-Galactose + keratan sulfate I, degradation product 24 in the lysosome. beta-galactosidase, lysosomal (EC 3.2.1.23), encoded by (100753973 and 100767446 and 100772055) or (100767446 and 100772055).
- H2O + keratan sulfate I, degradation product 24 => H+ + sulfate + keratan sulfate I, degradation product 25 in the lysosome. N-acetylglucosamine-6-sulfatase, lysosomal (EC 3.1.6.14), encoded by 100770659.
- H2O + keratan sulfate I, degradation product 25 => N-acetyl-D-glucosamine + keratan sulfate I, degradation product 26 in the lysosome. beta-N-acetylhexosaminidase, lysosomal (EC 3.2.1.52), encoded by (100750552) or (100756663) or (100756951) or (100766960).
- H2O + keratan sulfate I, degradation product 26 => D-Galactose + keratan sulfate I, degradation product 27 in the lysosome. beta-galactosidase, lysosomal (EC 3.2.1.23), encoded by (100753973 and 100767446 and 100772055) or (100767446 and 100772055).
- H2O + keratan sulfate I, degradation product 27 => H+ + sulfate + keratan sulfate I, degradation product 28 in the lysosome. N-acetylglucosamine-6-sulfatase, lysosomal (EC 3.1.6.14), encoded by 100770659.
- H2O + keratan sulfate I, degradation product 28 => N-acetyl-D-glucosamine + keratan sulfate I, degradation product 29 in the lysosome. beta-N-acetylhexosaminidase, lysosomal (EC 3.2.1.52), encoded by (100750552) or (100756663) or (100756951) or (100766960).
- H2O + keratan sulfate I, degradation product 29 => D-Galactose + keratan sulfate I, degradation product 30 in the lysosome. beta-galactosidase, lysosomal (EC 3.2.1.23), encoded by (100753973 and 100767446 and 100772055) or (100767446 and 100772055).
- H2O + keratan sulfate I, degradation product 30 => H+ + sulfate + keratan sulfate I, degradation product 31 in the lysosome. N-acetylglucosamine-6-sulfatase, lysosomal (EC 3.1.6.14), encoded by 100770659.
- H2O + keratan sulfate I, degradation product 31 => N-acetyl-D-glucosamine + keratan sulfate I, degradation product 32 in the lysosome. beta-N-acetylhexosaminidase, lysosomal (EC 3.2.1.52), encoded by (100750552) or (100756663) or (100756951) or (100766960).
- H2O + keratan sulfate I, degradation product 32 => D-Galactose + keratan sulfate I, degradation product 33 in the lysosome. beta-galactosidase, lysosomal (EC 3.2.1.23), encoded by (100753973 and 100767446 and 100772055) or (100767446 and 100772055).
- H2O + keratan sulfate I, degradation product 33 => H+ + sulfate + keratan sulfate I, degradation product 34 in the lysosome. N-acetylglucosamine-6-sulfatase, lysosomal (EC 3.1.6.14), encoded by 100770659.
- H2O + keratan sulfate I, degradation product 34 => N-acetyl-D-glucosamine + keratan sulfate I, degradation product 35 in the lysosome. beta-N-acetylhexosaminidase, lysosomal (EC 3.2.1.52), encoded by (100750552) or (100756663) or (100756951) or (100766960).
- H2O + keratan sulfate I, degradation product 35 => D-Galactose + keratan sulfate I, degradation product 36 in the lysosome. beta-galactosidase, lysosomal (EC 3.2.1.23), encoded by (100753973 and 100767446 and 100772055) or (100767446 and 100772055).
- H2O + keratan sulfate I, degradation product 36 => H+ + sulfate + keratan sulfate I, degradation product 37 in the lysosome. N-acetylglucosamine-6-sulfatase, lysosomal (EC 3.1.6.14), encoded by 100770659.
- H2O + keratan sulfate I, degradation product 37 => N-acetyl-D-glucosamine + keratan sulfate I, degradation product 38 in the lysosome. beta-N-acetylhexosaminidase, lysosomal (EC 3.2.1.52), encoded by (100750552) or (100756663) or (100756951) or (100766960).
- H2O + keratan sulfate I, degradation product 38 => D-Galactose + keratan sulfate I, degradation product 39 in the lysosome. beta-galactosidase, lysosomal (EC 3.2.1.23), encoded by (100753973 and 100767446 and 100772055) or (100767446 and 100772055).
- H2O + keratan sulfate I, degradation product 39 => N-acetyl-D-glucosamine + keratan sulfate I, degradation product 40 in the lysosome. beta-N-acetylhexosaminidase, lysosomal (EC 3.2.1.52), encoded by (100750552) or (100756663) or (100756951) or (100766960).
- H2O + keratan sulfate I, degradation product 40 => D-Galactose + keratan sulfate I, degradation product 41 in the lysosome. beta-galactosidase, lysosomal (EC 3.2.1.23), encoded by (100753973 and 100767446 and 100772055) or (100767446 and 100772055).
- H2O + keratan sulfate I, degradation product 41 => (alpha-D-mannosyl)2-beta-D-mannosyl-N-acetylglucosamine + N-acetyl-D-glucosamine in the lysosome. beta-N-acetylhexosaminidase, lysosomal (EC 3.2.1.52), encoded by (100750552) or (100756663) or (100756951) or (100766960).
- H2O + keratan sulfate II (core 2-linked), degradation product 1 <=> H+ + sulfate + keratan sulfate II (core 2-linked), degradation product 2 in the lysosome. galactose-6-sulfate sulfatase, lysosomal (EC 3.1.6.4), encoded by 100753973 and 100767446 and 100772055.
- 2 H2O + keratan sulfate II (core 2-linked), degradation product 2 => 2 D-Galactose + keratan sulfate II (core 2-linked), degradation product 3 in the lysosome. beta-galactosidase, lysosomal (EC 3.2.1.23), encoded by (100753973 and 100767446 and 100772055) or (100767446 and 100772055).
- H2O + keratan sulfate II (core 2-linked), degradation product 3 <=> H+ + sulfate + keratan sulfate II (core 2-linked), degradation product 4 in the lysosome. N-acetylglucosamine-6-sulfatase, lysosomal (EC 3.1.6.14), encoded by 100770659.
- H2O + keratan sulfate II (core 2-linked), degradation product 4 => N-acetyl-D-glucosamine + keratan sulfate II (core 2-linked), degradation product 5 in the lysosome. beta-N-acetylhexosaminidase, lysosomal (EC 3.2.1.52), encoded by (100750552) or (100756663) or (100756951) or (100766960).
- H2O + keratan sulfate II (core 2-linked), degradation product 5 => D-Galactose + keratan sulfate II (core 2-linked), degradation product 6 in the lysosome. beta-galactosidase, lysosomal (EC 3.2.1.23), encoded by (100753973 and 100767446 and 100772055) or (100767446 and 100772055).
- H2O + keratan sulfate II (core 2-linked), degradation product 6 <=> H+ + sulfate + keratan sulfate II (core 2-linked), degradation product 7 in the lysosome. N-acetylglucosamine-6-sulfatase, lysosomal (EC 3.1.6.14), encoded by 100770659.
- H2O + keratan sulfate II (core 2-linked), degradation product 7 => N-acetyl-D-glucosamine + keratan sulfate II (core 2-linked), degradation product 8 in the lysosome. beta-N-acetylhexosaminidase, lysosomal (EC 3.2.1.52), encoded by (100750552) or (100756663) or (100756951) or (100766960).
- H2O + keratan sulfate II (core 2-linked), degradation product 8 => D-Galactose + keratan sulfate II (core 2-linked), degradation product 9 in the lysosome. beta-galactosidase, lysosomal (EC 3.2.1.23), encoded by (100753973 and 100767446 and 100772055) or (100767446 and 100772055).
- H2O + keratan sulfate II (core 2-linked), degradation product 9 => N-acetyl-D-glucosamine + F1alpha in the lysosome. beta-N-acetylhexosaminidase, lysosomal (EC 3.2.1.52), encoded by (100750552) or (100756663) or (100756951) or (100766960).
- H2O + F1alpha => D-Galactose + Core 6 in the lysosome. beta-galactosidase, lysosomal (EC 3.2.1.23), encoded by (100753973 and 100767446 and 100772055) or (100767446 and 100772055).
- H2O + Core 6 => N-acetyl-D-glucosamine + Tn antigen in the lysosome. N-acetylglucosaminidase, lysosomal (EC 3.2.1.53), no gene assigned.
- H+ + Tn antigen + UDP => protein-linked serine or threonine residue (O-glycosylation site) + UDP-N-acetyl-D-galactosamine(2-) in the lysosome. N-acetylgalactosaminidase, alpha- (EC 3.2.1.49), encoded by 100751670.
- H2O + keratan sulfate II (core 4-linked), degradation product 1 <=> H+ + sulfate + keratan sulfate II (core 4-linked), degradation product 2 in the lysosome. galactose-6-sulfate sulfatase, lysosomal (EC 3.1.6.4), encoded by 100753973 and 100767446 and 100772055.
- 2 H2O + keratan sulfate II (core 4-linked), degradation product 2 => 2 D-Galactose + keratan sulfate II (core 4-linked), degradation product 3 in the lysosome. beta-galactosidase, lysosomal (EC 3.2.1.23), encoded by (100753973 and 100767446 and 100772055) or (100767446 and 100772055).
- H2O + keratan sulfate II (core 4-linked), degradation product 3 <=> H+ + sulfate + keratan sulfate II (core 4-linked), degradation product 4 in the lysosome. N-acetylglucosamine-6-sulfatase, lysosomal (EC 3.1.6.14), encoded by 100770659.
- 2 H2O + keratan sulfate II (core 4-linked), degradation product 4 => 2 N-acetyl-D-glucosamine + keratan sulfate II (core 2-linked), degradation product 5 in the lysosome. beta-N-acetylhexosaminidase, lysosomal (EC 3.2.1.52), encoded by (100750552) or (100756663) or (100756951) or (100766960).
- H2O + keratan sulfate II (core 2-linked) => N-acetylneuraminate + keratan sulfate II (core 2-linked), degradation product 1 in the lysosome. sialidase, lysosomal (EC 3.2.1.18), encoded by 100689373 or 100774175.
- H2O + keratan sulfate II (core 4-linked) => N-acetylneuraminate + keratan sulfate II (core 4-linked), degradation product 1 in the lysosome. sialidase, lysosomal (EC 3.2.1.18), encoded by 100689373 or 100774175.
- H2O + oglcnc_ser_thr => protein-linked serine or threonine residue (O-glycosylation site) + N-acetyl-D-glucosamine in the Golgi. O-GlcNAcase (EC 3.2.1.169), encoded by 100751670.

Genes: 100756134, 100752441, 100753973, 100767446, 100772055, 100754017, 100750552, 100756663, 100756951, 100766960, 100751670, 100770659, 100689373, 100774175